One subsystem of Lactobacillus buchneri NRRL B-30929 (Tjmoutinho/Lactobacillus), a genome-scale metabolic model of Lentilactobacillus buchneri NRRL B-30929: 7 reactions and 10 genes.
The model file names no subsystems; reactions are grouped by the subsystem or pathway that their identifiers have in BiGG, VMH, KEGG or MetaCyc, so a group may be only a fragment of its pathway.

reaction | equation | compartment | EC | gene rule | PMID
(S)-2-Methyl-3-oxopropanoyl-CoA:pyruvate carboxyltransferase | Pyruvate + D-methylmalonyl-CoA ⇌ Oxaloacetate + Propionyl-CoA | cytosol | 2.1.3.1 | 511437_._3_._peg_._337 | -
Malonyl-CoA:pyruvate carboxytransferase | Pyruvate + Malonyl-CoA ⇌ Acetyl-CoA + Oxaloacetate | cytosol | 2.1.3.1 | 511437_._3_._peg_._337 | -
propanoyl-CoA:phosphate propanoyltransferase | Phosphate + Propionyl-CoA ⇌ CoA + Propionyl phosphate | cytosol | 2.3.1.-, 2.3.1.222, 2.3.1.8 | 511437_._3_._peg_._1397 | -
ATP:propanoate phosphotransferase | ATP + Propionate ⇌ ADP + Propionyl phosphate | cytosol | 2.7.2.1, 2.7.2.15 | 511437_._3_._peg_._1044 or 511437_._3_._peg_._2203 | -
3-oxopropanoate:NADP+ oxidoreductase (CoA-malonylating) | NADP + CoA + 3-Oxopropanoate ⇌ NADPH + H+ + Malonyl-CoA | cytosol | 1.2.1.-, 1.2.1.18, 1.2.1.75 | 511437_._3_._peg_._2076 | -
Propane-1,3-diol:NAD+ 1-oxidoreductase | NADH + H+ + Propanal ⇌ NAD + Optal | cytosol | 1.1.1.1, 1.1.1.202 | 511437_._3_._peg_._740 | -
2-Hydroxybutyrate:NAD+ oxidoreductase | NAD + 2-Hydroxybutyrate ⇌ NADH + H+ + 2-Oxobutyrate | cytosol | 1.1.1.27 | 511437_._3_._peg_._1657 or 511437_._3_._peg_._348 or 511437_._3_._peg_._349 or 511437_._3_._peg_._352 | -

Subsystem: Propanoate metabolism